Isoquinoline alkaloid biosynthesis in Dickeya dadantii (strain Ech586)
Subsystem of Path2Models BMID000000141667, a genome-scale metabolic model of Dickeya dadantii (strain Ech586). It holds 2 reactions and 4 genes.
The model assigns no subsystems; reactions are grouped by the KEGG pathway of their KEGG reaction, so a group may be only a fragment of its pathway. Arrows are two-way because the pipeline did not curate directions.

1. L-tyrosine:2-oxoglutarate aminotransferase, EC 2.6.1.1, 2.6.1.5, 2.6.1.57, 2.6.1.9
   2-oxoglutarate + L-tyrosine zwitterion <-> 3-(4-hydroxyphenyl)pyruvate + L-glutamate  (intracellular)
   Genes: Dd586_1627 or Dd586_2271 or Dd586_3440 or MetaCyc_GHDW_3520_MONOMER

2. L-Tyrosine:oxygen oxidoreductase (deaminating), EC 1.4.3.2
   H(+) + H2O + dioxygen + L-tyrosine zwitterion <-> H(+) + NH4(+) + 3-(4-hydroxyphenyl)pyruvate + hydrogen peroxide  (intracellular)
   Genes: Dd586_1627 or Dd586_2271 or Dd586_3440

Genes: Dd586_1627, Dd586_2271, Dd586_3440, MetaCyc_GHDW_3520_MONOMER